Mycolic acid biosynthesis - Novosphingobium sp. Gsoil 351
KEGG pathway nog00074
Organism: Novosphingobium sp. Gsoil 351 (Prokaryotes > Bacteria > Alphaproteobacteria > Novosphingobium)
The steps and any description are KEGG's general ones. This genome's genes are matched to them by orthology.
Only part of this genome's gene assignments is listed here.
Class: Metabolism > Lipid metabolism

Mycolic acids are alpha-alkyl, beta-hydroxy long-chain fatty acids, which are essential components of the cell walls of mycobacteria and related bacteria such as Nocardia and Rhodococcus. The structures of mycolic acids are composed of a meromycolic chain and an alpha-branch. Functional groups and carbon chain lengths vary depending on the genus, species and strain levels of bacteria. Corynebacteria also synthesize mycolic acids, called corynomycolic acids, which are shorter and less modified than mycobacterial mycolic acids. In mycobacteria, the biosynthetic pathway starts with de novo synthesis and elongation of fatty acids by FAS I and FAS II, respectively. FAS II products undergo further elongation, desaturation and modification to produce meromycolic acids, while carboxylation of very-long-chain acyl-CoA further elongated by FAS I yields carboxyacyl-CoA (alpha-branch). Mycolic beta-ketoester formed by condensation of the activated meromycolic chain and the carboxylated acyl chain, upon reduction, leads to the mature mycolate, TMM (trehalose monomycolate). Mycolyltransferase (Ag85) then catalyzes the transfer of a mycolate from TMM to the cell wall arabinogalactan and to other TMMs to form mAGP and TDM (trehalose dimycolate), respectively.

## Reactions
  Malonyl-CoA + Acyl-carrier protein => Malonyl-[acyl-carrier protein]. Malonyl-CoA + Acyl-carrier protein <=> CoA + Malonyl-[acyl-carrier protein] (R01626, EC 2.3.1.39). Catalysed by [acyl-carrier-protein] S-malonyltransferase: GKE62_02375, fabD (GKE62_17485).
  Apo-[acyl-carrier protein] => Acyl-carrier protein. CoA + Apo-[acyl-carrier protein] <=> Adenosine 3',5'-bisphosphate + Acyl-carrier protein (R01625, EC 2.7.8.7). Catalysed by holo-[acyl-carrier protein] synthase: GKE62_07415.
